Heme synthesis in Anaerostipes caccae DSM 14662
Subsystem of AGORA2 Anaerostipes caccae DSM 14662, a genome-scale metabolic model of Anaerostipes caccae DSM 14662, version 2.01. It holds 5 reactions and 6 genes.

reaction | equation | compartment | EC | gene rule | PMID
Coproporphyrinogen Oxidase (O2 Required) | Coproporphyrinogen III + 2 proton + O2 → 2 Carbon dioxide + 2 Water + Protoporphyrinogen IX | cytosol | 1.3.3.3 | 411490.6.peg.1277 | -
glutamate-1-semialdehyde aminotransferase | L-Glutamate 1-semialdehyde ⇌ 5-Amino-4-oxopentanoate | cytosol | 5.4.3.8 | 411490.6.peg.1569 or 411490.6.peg.2804 | -
Porphobilinogen Synthase | 2 5-Amino-4-oxopentanoate → 2 Water + proton + Porphobilinogen | cytosol | 4.2.1.24 | 411490.6.peg.1570 | -
Hydroxymethylbilane Synthase | Water + 4 Porphobilinogen → Hydroxymethylbilane + 4 Ammonium | cytosol | 2.5.1.61, 4.3.1.8 | 411490.6.peg.1571 | -
Uroporphyrinogen-Iii Synthase | Hydroxymethylbilane → Water + Uroporphyrinogen III | cytosol | 4.2.1.75 | 411490.6.peg.1522 | -